Biosynthesis of various plant secondary metabolites - Shewanella sp. Arc9-LZ
KEGG pathway shea00999
Organism: Shewanella sp. Arc9-LZ (Prokaryotes > Bacteria > other Gammaproteobacteria > Shewanella)
The steps and any description are KEGG's general ones. This genome's genes are matched to them by orthology.
Class: Metabolism > Biosynthesis of other secondary metabolites

[Reactions]
  L-Methionine => S-Adenosyl-L-methionine. Orthophosphate + Diphosphate + S-Adenosyl-L-methionine <=> ATP + L-Methionine + H2O (R00177, EC 2.5.1.6). Catalysed by S-adenosylmethionine synthetase: GUY17_17120.
  cis-beta-D-Glucosyl-2-hydroxycinnamate => cis-2-Hydroxycinnamate. cis-beta-D-Glucosyl-2-hydroxycinnamate + H2O <=> cis-2-Hydroxycinnamate + D-Glucose (R04998, EC 3.2.1.21). Catalysed by beta-glucosidase: GUY17_13775, GUY17_13830; beta-glucosidase: GUY17_13785.
  3-Dehydroshikimate => 3,5-Dehydroshikimate. 3-Dehydroshikimate + NADP+ <=> 3,5-Dehydroshikimate + NADPH + H+ (R12885, EC 1.1.1.25). Catalysed by shikimate dehydrogenase: aroE (GUY17_00170).
